Path2Models BMID000000142578: Betalain biosynthesis
Organism: Desulfovibrio vulgaris (strain RCH1)
1 reaction and 1 gene.
The model assigns no subsystems; reactions are grouped by the KEGG pathway of their KEGG reaction, so a group may be only a fragment of its pathway. Arrows are two-way because the pipeline did not curate directions.

reaction | equation | compartment | EC | gene rule | PMID
3,4-Dihydroxy-L-phenylalanine carboxy-lyase | H(+) + L-dopa zwitterion <-> CO(2) + dopamine | intracellular | 4.1.1.25, 4.1.1.28 | Deval_0798 | -